Organism: Saccharomyces cerevisiae
Category: Metabolite Pathway / Metabolic

Description
The biosynthesis of cardiolipin (CL) begins in the endoplasmic reticulum. Glycerone phosphate interacts with an NADPH resulting in the release of NADP and glycerol 3-phosphate. Glycerol 3-phosphate reacts with glycerol-3-phosphate O-acyltransferase resulting in the release of 1-acyl-sn-glycerol 3-phosphate (lysophosphatidic acid or LysoPA). The resulting compound reacts with an acyl-CoA via lysophosphatidate acyltransferase, resulting in the release of a phosphatidic acid (PA or 1,2-diacyl-sn-glycerol 3-phosphate). Phosphatidic acid is transported to the mitochondrial outer membrane. Once in, it gets transported into the mitochondrial inner membrane. The phosphatidic acid reacts with cytidine triphosphate through a phosphatidate cytidyltransferase resulting in the release of a CDP-diacylglycerol (CDP-DG). The resulting compound reacts with a glycerol 3-phosphate through a CDP-diacylglycerol-glycerol-3-phosphate 3-phosphatidyltransferase resulting in the release of cytidine monophosphate and phosphatidylglycerophosphate (PGP). PGP reacts with phosphatidylglycerophosphatase GEP4 resulting in the release of phosphatidylglycerol (PG). PG reacts with a CDP-DG through a cardiolipin synthase resulting in the release of CL and cytidine monophosphate. Cardiolipin remodelling begins with the removal of an acyl chain to form 1-monolysocardiolipin (1-MLCL) via the lipase Cld1p. This is followed by the enzyme Taz1p transferring an acyl chain from a phospholipid (e.g. phosphatidylcholine) to reform cardiolipin.

Steps
1. Hydrogen Ion + Glycerone phosphate + NADPH => NADP + Glycerol 3-phosphate
2. (2E)-Hexadecenoyl-CoA + Glycerol 3-phosphate => Coenzyme A + 1-palmitoylglycerol 3-phosphate; catalyst: Glycerol-3-phosphate O-acyltransferase (GPT2, SCT1)
3. Palmityl-CoA + 1-palmitoylglycerol 3-phosphate => Coenzyme A + PA(14:0/18:1(11Z)); catalyst: oleoyl-CoA: lysophosphatidate acyltransferase (LOA1, ALE1, TGL4, SLC1, TGL5)
4. Transport: PA(14:0/18:1(11Z)) [Mitochondrial Outer Membrane] => PA(14:0/18:1(11Z)) [Inner Membrane]; transporter: Ups1/Mdm35p heterodimer (UPS1, MDM35)
5. Transport: PA(14:0/18:1(11Z)) [Endoplasmic Reticulum] => PA(14:0/18:1(11Z)) [Mitochondrial Outer Membrane]; transporter: ERMES COMPLEX (MMM1, MDM12, MDM10, MDM34)
6. Cytidine triphosphate + Hydrogen Ion + PA(14:0/18:1(11Z)) => CDP-DG(14:0/18:1(11Z)) + Pyrophosphate; catalyst: Phosphatidate cytidylyltransferase (CDS1, TAM41); EC 2.7.7.41
7. CDP-DG(14:0/18:1(11Z)) + Glycerol 3-phosphate => Cytidine monophosphate + Hydrogen Ion + PGP(14:0/18:1(11Z)); catalyst: CDP-diacylglycerol--glycerol-3-phosphate 3-phosphatidyltransferase (PGS1); EC 2.7.8.5
8. Water + PGP(14:0/18:1(11Z)) => Phosphate + PG(14:0/18:1(11Z)); catalyst: Phosphatidylglycerophosphatase GEP4, mitochondrial (GEP4); EC 3.1.3.27
9. CDP-DG(20:1(11Z)/20:1(11Z)) + PG(14:0/18:1(11Z)) => Cytidine monophosphate + CL(14:0/18:1(11Z)/20:1(11Z)/20:1(11Z)) + Hydrogen Ion; catalyst: Cardiolipin synthase (CMP-forming) (CRD1); EC 2.7.8.41
10. CL(14:0/18:1(11Z)/20:1(11Z)/20:1(11Z)) => CL(14:0/18:1(11Z)/20:1(11Z)/20:1(11Z)) (the change is not specified)
11. CL(14:0/18:1(11Z)/20:1(11Z)/20:1(11Z)) => 1-MLCL(0:0/16:0/16:0/16:0); catalyst: lipase Cldp1 (CENPK1137D_3078)
12. 1-MLCL(0:0/16:0/16:0/16:0) => 2-MLCL(16:0/16:0/16:0/0:0)
13. 2-MLCL(16:0/16:0/16:0/0:0) => 2-MLCL(16:0/16:0/16:0/0:0) (the change is not specified)
14. 2-MLCL(16:0/16:0/16:0/0:0) => CL(14:0/18:1(11Z)/20:1(11Z)/20:1(11Z)); catalyst: transacylase Taz1p (CENPK1137D_1833)

Proteins
Glycerol-3-phosphate O-acyltransferase 2 (GPT2, P36148); Glycerol-3-phosphate O-acyltransferase 1 (SCT1, P32784); acyl-CoA:lyso-phospholipid acyltransferase (ALE1, Q08548); Probable 1-acyl-sn-glycerol-3-phosphate acyltransferase (SLC1, P33333); Lipase 4 (TGL4, P36165); Lysophosphatidic acid:oleoyl-CoA acyltransferase 1 (LOA1, Q06508); Lipase 5 (TGL5, Q12043); CDP-diacylglycerol--glycerol-3-phosphate 3-phosphatidyltransferase (PGS1, P25578); Phosphatidate cytidylyltransferase, mitochondrial (TAM41, P53230); Phosphatidylglycerophosphatase GEP4, mitochondrial (GEP4, P38812); Protein UPS1, mitochondrial (UPS1, Q05776); Mitochondrial distribution and morphology protein 34 (MDM34, P53083); Phosphatidate cytidylyltransferase (CDS1, P38221); Mitochondrial distribution and morphology protein 35 (MDM35, O60200); Maintenance of mitochondrial morphology protein 1 (MMM1, P41800); Mitochondrial distribution and morphology protein 10 (MDM10, P18409); Mitochondrial distribution and morphology protein 12 (MDM12, Q92328); Cardiolipin synthase (CMP-forming) (CRD1, Q07560); lipase Cldp1 (CENPK1137D_3078, N1P9W4); transacylase Taz1p (CENPK1137D_1833, N1NWI7)

Metabolites
(2E)-Hexadecenoyl-CoA; 1-MLCL(0:0/16:0/16:0/16:0); 1-palmitoylglycerol 3-phosphate; 2-MLCL(16:0/16:0/16:0/0:0); CDP-DG(14:0/18:1(11Z)); CDP-DG(20:1(11Z)/20:1(11Z)); CL(14:0/18:1(11Z)/20:1(11Z)/20:1(11Z)); Coenzyme A; Cytidine monophosphate; Cytidine triphosphate; Glycerol 3-phosphate; Glycerone phosphate; Hydrogen Ion; NADP; NADPH; PA(14:0/18:1(11Z)); PG(14:0/18:1(11Z)); PGP(14:0/18:1(11Z)); Palmityl-CoA; Phosphate; Pyrophosphate; Water

References
PMID 8196651, PMID 7961476, PMID 15210723, PMID 7476212, PMID 8789261, PMID 9169874, PMID 11544256, PMID 8196765, PMID 24374639, PMID 7608137, PMID 1332308, PMID 8972579, PMID 8203164

Pathway: Cardiolipin Biosynthesis CL(14:0/18:1(11Z)/20:1(11Z)/20:1(11Z)) (SMP0008426, PW009284)